A KEGG organism pathway
Organism: Bartonella elizabethae (Prokaryotes > Bacteria > Alphaproteobacteria > Bartonella) (part 2 of 2)
The steps and any description are KEGG's general ones. This genome's genes are matched to them by orthology.

[Further reactions]
  Pyruvate <=> Phosphoenolpyruvate. ATP + Pyruvate <=> ADP + Phosphoenolpyruvate (R00200, EC 2.7.1.40). Catalysed by pyruvate kinase: pyk (NCTC12898_01449).
  Pyruvate <=> Acetyl-CoA. Pyruvate + CoA + NAD+ <=> Acetyl-CoA + CO2 + NADH + H+ (R00209, EC 1.2.1.104). Catalysed by pyruvate dehydrogenase E1 component subunit alpha: acoA (NCTC12898_00511); pyruvate dehydrogenase E1 component subunit beta: bfmBAB (NCTC12898_00512); dihydrolipoyl dehydrogenase: lpd, lpd3; pyruvate dehydrogenase E2 component (dihydrolipoyllysine-residue acetyltransferase): pdhC (NCTC12898_00513).
  L-Tyrosine <=> 3-(4-Hydroxyphenyl)pyruvate. L-Tyrosine + 2-Oxoglutarate <=> 3-(4-Hydroxyphenyl)pyruvate + L-Glutamate (R00734, EC 2.6.1.1). Catalysed by aspartate aminotransferase: NCTC12898_00415.
  Dimethylallyl diphosphate <=> tRNA containing 6-isopentenyladenosine. Dimethylallyl diphosphate + tRNA adenine <=> Diphosphate + tRNA containing 6-isopentenyladenosine (R01122, EC 2.5.1.75). Catalysed by tRNA dimethylallyltransferase: miaA (NCTC12898_01001).
  Dimethylallyl diphosphate <=> 1-Hydroxy-2-methyl-2-butenyl 4-diphosphate. Dimethylallyl diphosphate + 2 Oxidized ferredoxin + H2O <=> 1-Hydroxy-2-methyl-2-butenyl 4-diphosphate + 2 Reduced ferredoxin + 2 H+ (R08210, EC 1.17.7.4). Catalysed by 4-hydroxy-3-methylbut-2-en-1-yl diphosphate reductase: ispH.
  2-Oxoglutarate <=> Succinyl-CoA. 2-Oxoglutarate + CoA + NAD+ <=> Succinyl-CoA + CO2 + NADH + H+ (R08549, EC 1.2.1.105). Catalysed by 2-oxoglutarate dehydrogenase E1 component: sucA (NCTC12898_01603); dihydrolipoyl dehydrogenase: lpd, lpd3; 2-oxoglutarate dehydrogenase E2 component (dihydrolipoamide succinyltransferase): sucB (NCTC12898_01602).
  L-Glutamate <=> L-Glutamyl 5-phosphate. ATP + L-Glutamate <=> ADP + L-Glutamyl 5-phosphate (R00239, EC 2.7.2.11). Catalysed by glutamate 5-kinase: proB (NCTC12898_00047).
  L-Glutamate <=> N-Acetyl-L-glutamate. Acetyl-CoA + L-Glutamate <=> CoA + N-Acetyl-L-glutamate (R00259, EC 2.3.1.1). Catalysed by glutamate N-acetyltransferase / amino-acid N-acetyltransferase: argJ (NCTC12898_00092).
  N-Acetyl-L-glutamate <=> N-Acetyl-L-glutamate 5-phosphate. ATP + N-Acetyl-L-glutamate <=> ADP + N-Acetyl-L-glutamate 5-phosphate (R02649, EC 2.7.2.8). Catalysed by acetylglutamate kinase: argB (NCTC12898_01684).
  Heme <=> Heme O. Heme + H2O + trans,trans-Farnesyl diphosphate <=> Heme O + Diphosphate (R07411, EC 2.5.1.141). Catalysed by heme o synthase: ctaB (NCTC12898_00292).
  Heme O <=> Heme A. Heme O + H2O + 2 Acceptor <=> Heme A + 2 Reduced acceptor (R07412, EC 1.17.99.9). Catalysed by heme a synthase: ctaA (NCTC12898_00644).
  3-Phospho-D-glycerate <=> 3-Phospho-D-glyceroyl phosphate. ATP + 3-Phospho-D-glycerate <=> ADP + 3-Phospho-D-glyceroyl phosphate (R01512, EC 2.7.2.3). Catalysed by phosphoglycerate kinase: pgk (NCTC12898_01443).
  3-Phospho-D-glycerate <=> 3-Phosphonooxypyruvate. 3-Phospho-D-glycerate + NAD+ <=> 3-Phosphonooxypyruvate + NADH + H+ (R01513, EC 1.1.1.95). Catalysed by D-3-phosphoglycerate dehydrogenase / 2-oxoglutarate reductase: serA (NCTC12898_00997).
  L-Serine <=> Pyruvate. L-Serine <=> Pyruvate + Ammonia (R00220, EC 4.3.1.17, 4.3.1.19). Catalysed by L-serine dehydratase: tdcG (NCTC12898_00818); threonine dehydratase: ilvA (NCTC12898_00979).
  O-Phospho-L-serine <=> 3-Phosphonooxypyruvate. O-Phospho-L-serine + 2-Oxoglutarate <=> 3-Phosphonooxypyruvate + L-Glutamate (R04173, EC 2.6.1.52). Catalysed by phosphoserine aminotransferase: serC (NCTC12898_00217).
  2-Oxo-5-methylthiopentanoic acid <=> Homomethionine. 2-Oxo-5-methylthiopentanoic acid + L-Amino acid <=> Homomethionine + 2-Oxo acid (R08622, EC 2.6.1.-). Catalysed by branched-chain amino acid aminotransferase: ilvE.
  2-Phospho-D-glycerate <=> Phosphoenolpyruvate. 2-Phospho-D-glycerate <=> Phosphoenolpyruvate + H2O (R00658, EC 4.2.1.11). Catalysed by enolase 1/2/3: eno (NCTC12898_00506).
  2-Phospho-D-glycerate <=> 3-Phospho-D-glycerate (R01518, EC 5.4.2.11). Catalysed by 2,3-bisphosphoglycerate-dependent phosphoglycerate mutase: gpmA (NCTC12898_01115).
  Ammonia <=> L-Glutamine. L-Glutamine + H2O <=> L-Glutamate + Ammonia (R00256, EC 3.5.1.2, 6.3.5.5). Catalysed by carbamoyl-phosphate synthase large subunit: carB; carbamoyl-phosphate synthase small subunit: carA; phosphoribosylformylglycinamidine synthase subunit PurQ / glutaminase: purQ (NCTC12898_00608).
  L-Proline <=> (S)-1-Pyrroline-5-carboxylate. L-Proline + NAD+ <=> (S)-1-Pyrroline-5-carboxylate + NADH + H+ (R01248, EC 1.5.1.2). Catalysed by pyrroline-5-carboxylate reductase: proC (NCTC12898_01108).
  L-Proline <=> (S)-1-Pyrroline-5-carboxylate. L-Proline + NADP+ <=> (S)-1-Pyrroline-5-carboxylate + NADPH + H+ (R01251, EC 1.5.1.2). Catalysed by pyrroline-5-carboxylate reductase: proC.
  Links D-Glyceraldehyde and D-Glycerate. D-Glyceraldehyde + NAD+ + H2O <=> D-Glycerate + NADH + H+ (R01752, EC 1.2.1.3). Catalysed by aldehyde dehydrogenase (NAD+): NCTC12898_00222.
  CDP-diacylglycerol <=> Phosphatidylserine. CDP-diacylglycerol + L-Serine <=> CMP + Phosphatidylserine (R01800, EC 2.7.8.8). Catalysed by CDP-diacylglycerol---serine O-phosphatidyltransferase: NCTC12898_00458.
  Phosphatidylserine <=> Phosphatidylethanolamine. Phosphatidylserine <=> Phosphatidylethanolamine + CO2 (R02055, EC 4.1.1.65). Catalysed by phosphatidylserine decarboxylase: NCTC12898_00457.
  Phosphatidate <=> CDP-diacylglycerol. CTP + Phosphatidate <=> Diphosphate + CDP-diacylglycerol (R01799, EC 2.7.7.41). Catalysed by phosphatidate cytidylyltransferase: cdsA (NCTC12898_00806).
  CDP-diacylglycerol <=> Phosphatidylcholine. CDP-diacylglycerol + Choline <=> CMP + Phosphatidylcholine (R05794, EC 2.7.8.24). Catalysed by phosphatidylcholine synthase: pcs (NCTC12898_00727).
  Phosphatidate <=> 1-Acyl-sn-glycerol 3-phosphate. Phosphatidate + CoA <=> 1-Acyl-sn-glycerol 3-phosphate + Acyl-CoA (R02241, EC 2.3.1.51). Catalysed by 1-acyl-sn-glycerol-3-phosphate acyltransferase: plsC (NCTC12898_01580).
  ADP <=> ATP. ATP + NDP <=> ADP + Nucleoside triphosphate (R00331, EC 2.7.4.6). Catalysed by nucleoside-diphosphate kinase: ndk (NCTC12898_00488).
  L-Glutamate 5-semialdehyde <=> L-Glutamyl 5-phosphate. L-Glutamate 5-semialdehyde + Orthophosphate + NADP+ <=> L-Glutamyl 5-phosphate + NADPH + H+ (R03313, EC 1.2.1.41). Catalysed by glutamate-5-semialdehyde dehydrogenase: proA (NCTC12898_00048).
  N-Acetyl-L-glutamate 5-semialdehyde <=> N-Acetyl-L-glutamate 5-phosphate. N-Acetyl-L-glutamate 5-semialdehyde + Orthophosphate + NADP+ <=> N-Acetyl-L-glutamate 5-phosphate + NADPH + H+ (R03443, EC 1.2.1.38). Catalysed by N-acetyl-gamma-glutamyl-phosphate reductase: argC (NCTC12898_00645).
  L-Ornithine <=> Putrescine. L-Ornithine <=> Putrescine + CO2 (R00670, EC 4.1.1.17). Catalysed by ornithine decarboxylase: ldc (NCTC12898_01145).
  sn-Glycerol 3-phosphate <=> Glycerone phosphate. sn-Glycerol 3-phosphate + NAD+ <=> Glycerone phosphate + NADH + H+ (R00842, EC 1.1.1.94). Catalysed by glycerol-3-phosphate dehydrogenase (NAD(P)+): gpsA (NCTC12898_00009).
  sn-Glycerol 3-phosphate <=> Glycerone phosphate. sn-Glycerol 3-phosphate + NADP+ <=> Glycerone phosphate + NADPH + H+ (R00844, EC 1.1.1.94). Catalysed by glycerol-3-phosphate dehydrogenase (NAD(P)+): gpsA.
  sn-Glycerol 3-phosphate <=> Glycerone phosphate. sn-Glycerol 3-phosphate + FAD <=> Glycerone phosphate + FADH2 (R00848, EC 1.1.5.3). Catalysed by glycerol-3-phosphate dehydrogenase: glpD (NCTC12898_00675).
  sn-Glycerol 3-phosphate <=> 1-Acyl-sn-glycerol 3-phosphate. Acyl phosphate + sn-Glycerol 3-phosphate <=> 1-Acyl-sn-glycerol 3-phosphate + Orthophosphate (R12241, EC 2.3.1.275). Catalysed by acyl phosphate:glycerol-3-phosphate acyltransferase: plsY (NCTC12898_00690).
  D-Ribulose 5-phosphate <=> D-Xylulose 5-phosphate (R01529, EC 5.1.3.1). Catalysed by ribulose-phosphate 3-epimerase: rpe (NCTC12898_00613).
  2-Polyprenyl-6-methoxyphenol <=> 2-Polyprenyl-6-methoxy-1,4-benzoquinone. 2-Polyprenyl-6-methoxyphenol + Oxygen <=> 2-Polyprenyl-6-methoxy-1,4-benzoquinone + H2O (R08773, EC 1.14.13.-). Catalysed by 2-octaprenyl-6-methoxyphenol hydroxylase: ubiF, ubiH.
  2-Polyprenyl-6-methoxy-1,4-benzoquinone <=> 2-Polyprenyl-3-methyl-6-methoxy-1,4-benzoquinone. 2-Polyprenyl-6-methoxy-1,4-benzoquinone + S-Adenosyl-L-methionine <=> 2-Polyprenyl-3-methyl-6-methoxy-1,4-benzoquinone + S-Adenosyl-L-homocysteine (R08774). Catalysed by demethylmenaquinone methyltransferase / 2-methoxy-6-polyprenyl-1,4-benzoquinol methylase: ubiE.
  D-Fructose 1,6-bisphosphate <=> Glycerone phosphate + D-Glyceraldehyde 3-phosphate (R01068, EC 4.1.2.13). Catalysed by fructose-bisphosphate aldolase, class I: fda (NCTC12898_01442).
  D-Glyceraldehyde 3-phosphate <=> Glycerone phosphate (R01015, EC 5.3.1.1). Catalysed by triosephosphate isomerase (TIM): tpiA (NCTC12898_00502).
  D-Glyceraldehyde 3-phosphate <=> 3-Phospho-D-glyceroyl phosphate. D-Glyceraldehyde 3-phosphate + Orthophosphate + NAD+ <=> 3-Phospho-D-glyceroyl phosphate + NADH + H+ (R01061, EC 1.2.1.12). Catalysed by glyceraldehyde 3-phosphate dehydrogenase (phosphorylating): gap (NCTC12898_01444).
  D-Glyceraldehyde 3-phosphate + D-Fructose 6-phosphate <=> D-Erythrose 4-phosphate + D-Xylulose 5-phosphate. D-Fructose 6-phosphate + D-Glyceraldehyde 3-phosphate <=> D-Erythrose 4-phosphate + D-Xylulose 5-phosphate (R01067, EC 2.2.1.1). Catalysed by transketolase: tktA (NCTC12898_01445).
  D-Glyceraldehyde 3-phosphate + Sedoheptulose 7-phosphate <=> D-Xylulose 5-phosphate + D-Ribose 5-phosphate. Sedoheptulose 7-phosphate + D-Glyceraldehyde 3-phosphate <=> D-Ribose 5-phosphate + D-Xylulose 5-phosphate (R01641, EC 2.2.1.1). Catalysed by transketolase: tktA.
  D-Ribose 5-phosphate <=> 5-Phospho-alpha-D-ribose 1-diphosphate. ATP + D-Ribose 5-phosphate <=> AMP + 5-Phospho-alpha-D-ribose 1-diphosphate (R01049, EC 2.7.6.1). Catalysed by ribose-phosphate pyrophosphokinase: prs (NCTC12898_00398).
  D-Ribose 5-phosphate <=> D-Ribulose 5-phosphate (R01056, EC 5.3.1.6). Catalysed by ribose 5-phosphate isomerase A: rpiA (NCTC12898_00790).
  D-Glyceraldehyde 3-phosphate + Sedoheptulose 7-phosphate <=> D-Erythrose 4-phosphate + D-Fructose 6-phosphate. Sedoheptulose 7-phosphate + D-Glyceraldehyde 3-phosphate <=> D-Erythrose 4-phosphate + D-Fructose 6-phosphate (R08575, EC 2.2.1.2). Catalysed by transaldolase: tal (NCTC12898_01475).
  D-Fructose 6-phosphate <=> D-Fructose 1,6-bisphosphate. D-Fructose 1,6-bisphosphate + H2O <=> D-Fructose 6-phosphate + Orthophosphate (R00762, EC 3.1.3.11). Catalysed by fructose-1,6-bisphosphatase II / sedoheptulose-1,7-bisphosphatase: glpX (NCTC12898_00584).
  2-Oxoadipate <=> Glutaryl-CoA. 2-Oxoadipate + CoA + NAD+ <=> Glutaryl-CoA + CO2 + NADH + H+ (R01933, EC 1.2.1.-). Catalysed by dihydrolipoyl dehydrogenase: lpd, lpd3; 2-oxoglutarate dehydrogenase E2 component (dihydrolipoamide succinyltransferase): sucB.
  Prephenate <=> 3-(4-Hydroxyphenyl)pyruvate. Prephenate + NAD+ <=> 3-(4-Hydroxyphenyl)pyruvate + CO2 + NADH + H+ (R01728, EC 1.3.1.12). Catalysed by cyclohexadieny/prephenate dehydrogenase: tyrC.
  Isocitrate <=> 2-Oxoglutarate. Isocitrate + NAD+ <=> 2-Oxoglutarate + CO2 + NADH + H+ (R00709, EC 1.1.1.41). Catalysed by isocitrate dehydrogenase (NAD+): icd (NCTC12898_01304).
  Isocitrate <=> Oxalosuccinate. Isocitrate + NADP+ <=> Oxalosuccinate + NADPH + H+ (R01899, EC 1.1.1.42). Catalysed by isocitrate dehydrogenase: NCTC12898_00891.
  Oxalosuccinate <=> 2-Oxoglutarate. Oxalosuccinate <=> 2-Oxoglutarate + CO2 (R00268, EC 1.1.1.42). Catalysed by isocitrate dehydrogenase: NCTC12898_00891.
  (S)-Malate <=> Fumarate. (S)-Malate <=> Fumarate + H2O (R01082, EC 4.2.1.2). Catalysed by fumarate hydratase, class II: fumC (NCTC12898_01355).
  D-Glucose 1-phosphate <=> alpha-D-Glucose 6-phosphate (R00959, EC 5.4.2.2). Catalysed by phosphoglucomutase: pgm (NCTC12898_01232).
  alpha-D-Glucose 6-phosphate <=> beta-D-Glucose 6-phosphate (R02739, EC 5.3.1.9). Catalysed by glucose-6-phosphate isomerase: pgi (NCTC12898_00021).
  beta-D-Glucose 6-phosphate <=> D-Glucono-1,5-lactone 6-phosphate. beta-D-Glucose 6-phosphate + NADP+ <=> D-Glucono-1,5-lactone 6-phosphate + NADPH + H+ (R02736, EC 1.1.1.363, 1.1.1.49). Catalysed by glucose-6-phosphate 1-dehydrogenase: zwf (NCTC12898_00241).
  D-Glucono-1,5-lactone 6-phosphate <=> 6-Phospho-D-gluconate. D-Glucono-1,5-lactone 6-phosphate + H2O <=> 6-Phospho-D-gluconate (R02035, EC 3.1.1.31). Catalysed by 6-phosphogluconolactonase: pgl (NCTC12898_00242).
  beta-D-Glucose 6-phosphate <=> D-Glucono-1,5-lactone 6-phosphate. beta-D-Glucose 6-phosphate + NAD+ <=> D-Glucono-1,5-lactone 6-phosphate + NADH + H+ (R10907, EC 1.1.1.363). Catalysed by glucose-6-phosphate 1-dehydrogenase: zwf.
  alpha-D-Glucose 6-phosphate <=> beta-D-Fructose 6-phosphate (R02740, EC 5.3.1.9). Catalysed by glucose-6-phosphate isomerase: pgi.
  alpha-D-Glucose 6-phosphate <=> D-Fructose 6-phosphate (R13199, EC 5.3.1.9). Catalysed by glucose-6-phosphate isomerase: pgi.
  D-Glucose 1-phosphate <=> D-Glucose 6-phosphate (R08639, EC 5.4.2.2). Catalysed by phosphoglucomutase: pgm.
  D-Glucose 6-phosphate <=> D-Fructose 6-phosphate (R00771, EC 5.3.1.9). Catalysed by glucose-6-phosphate isomerase: pgi.
  1D-myo-Inositol 3-phosphate <=> myo-Inositol. 1D-myo-Inositol 3-phosphate + H2O <=> myo-Inositol + Orthophosphate (R01187, EC 3.1.3.25). Catalysed by myo-inositol-1(or 4)-monophosphatase: hisN (NCTC12898_00154), suhB (NCTC12898_01437).
  Succinate <=> Succinyl-CoA. ATP + Succinate + CoA <=> ADP + Orthophosphate + Succinyl-CoA (R00405, EC 6.2.1.5). Catalysed by succinyl-CoA synthetase alpha subunit: sucD (NCTC12898_01604); succinyl-CoA synthetase beta subunit: sucC (NCTC12898_01605).
  Succinate <=> Fumarate. Quinone + Succinate <=> Hydroquinone + Fumarate (R02164, EC 1.3.5.1). Catalysed by succinate dehydrogenase flavoprotein subunit: sdhA (NCTC12898_01529); succinate dehydrogenase iron-sulfur subunit: sdhB (NCTC12898_01528); succinate dehydrogenase cytochrome b subunit: sdhC (NCTC12898_01531); succinate dehydrogenase membrane anchor subunit: NCTC12898_01530.
  L-Threonine <=> 2-Oxobutanoate. L-Threonine <=> 2-Oxobutanoate + Ammonia (R00996, EC 4.3.1.19). Catalysed by threonine dehydratase: ilvA.
  Aminofructose 6-phosphate <=> Iminoerythrose 4-phosphate. Aminofructose 6-phosphate + D-Ribose 5-phosphate <=> Iminoerythrose 4-phosphate + Sedoheptulose 7-phosphate (R06590, EC 2.2.1.1). Catalysed by transketolase: tktA.
  AMP <=> ADP. ATP + AMP <=> 2 ADP (R00127, EC 2.7.4.3). Catalysed by adenylate kinase: adk (NCTC12898_00938).
  IMP <=> 1-(5'-Phosphoribosyl)-5-formamido-4-imidazolecarboxamide. IMP + H2O <=> 1-(5'-Phosphoribosyl)-5-formamido-4-imidazolecarboxamide (R01127, EC 3.5.4.10). Catalysed by phosphoribosylaminoimidazolecarboxamide formyltransferase / IMP cyclohydrolase: purH (NCTC12898_01544).
  IMP <=> Xanthosine 5'-phosphate. IMP + NAD+ + H2O <=> Xanthosine 5'-phosphate + NADH + H+ (R01130, EC 1.1.1.205). Catalysed by IMP dehydrogenase: guaB (NCTC12898_00070).
  L-Asparagine <=> L-Aspartate. L-Asparagine + H2O <=> L-Aspartate + Ammonia (R00485, EC 3.5.1.1). Catalysed by L-asparaginase: ansB (NCTC12898_00097).
  5-Phosphoribosylamine <=> 5-Phospho-alpha-D-ribose 1-diphosphate. 5-Phosphoribosylamine + Diphosphate + L-Glutamate <=> L-Glutamine + 5-Phospho-alpha-D-ribose 1-diphosphate + H2O (R01072, EC 2.4.2.14). Catalysed by amidophosphoribosyltransferase: purF (NCTC12898_00460).
  L-Leucine <=> 4-Methyl-2-oxopentanoate. L-Leucine + 2-Oxoglutarate <=> 4-Methyl-2-oxopentanoate + L-Glutamate (R01090, EC 2.6.1.42). Catalysed by branched-chain amino acid aminotransferase: ilvE.
  Apo-[acyl-carrier protein] <=> Acyl-carrier protein. CoA + Apo-[acyl-carrier protein] <=> Adenosine 3',5'-bisphosphate + Acyl-carrier protein (R01625, EC 2.7.8.7). Catalysed by holo-[acyl-carrier protein] synthase: acpS (NCTC12898_00443).
  N-Acetylornithine <=> N-Acetyl-L-glutamate 5-semialdehyde. N-Acetylornithine + 2-Oxoglutarate <=> N-Acetyl-L-glutamate 5-semialdehyde + L-Glutamate (R02283, EC 2.6.1.11). Catalysed by acetylornithine/N-succinyldiaminopimelate aminotransferase: aruC (NCTC12898_01722).
  5-Phosphoribosylamine <=> 5'-Phosphoribosylglycinamide. ATP + 5-Phosphoribosylamine + Glycine <=> ADP + Orthophosphate + 5'-Phosphoribosylglycinamide (R04144, EC 6.3.4.13). Catalysed by phosphoribosylamine---glycine ligase: purD (NCTC12898_00279).
  5'-Phosphoribosylglycinamide <=> 5'-Phosphoribosyl-N-formylglycinamide. 10-Formyltetrahydrofolate + 5'-Phosphoribosylglycinamide <=> Tetrahydrofolate + 5'-Phosphoribosyl-N-formylglycinamide (R04325, EC 2.1.2.2). Catalysed by phosphoribosylglycinamide formyltransferase 1: purN (NCTC12898_00618).
  5'-Phosphoribosyl-N-formylglycinamide <=> 2-(Formamido)-N1-(5'-phosphoribosyl)acetamidine. ATP + 5'-Phosphoribosyl-N-formylglycinamide + L-Glutamine + H2O <=> ADP + Orthophosphate + 2-(Formamido)-N1-(5'-phosphoribosyl)acetamidine + L-Glutamate (R04463, EC 6.3.5.3). Catalysed by phosphoribosylformylglycinamidine synthase subunit PurS: yexA (NCTC12898_00609); phosphoribosylformylglycinamidine synthase subunit PurQ / glutaminase: purQ; phosphoribosylformylglycinamidine synthase subunit PurL: purL (NCTC12898_00607).
  2-(Formamido)-N1-(5'-phosphoribosyl)acetamidine <=> Aminoimidazole ribotide. ATP + 2-(Formamido)-N1-(5'-phosphoribosyl)acetamidine <=> ADP + Orthophosphate + Aminoimidazole ribotide (R04208, EC 6.3.3.1). Catalysed by phosphoribosylformylglycinamidine cyclo-ligase: purM (NCTC12898_00619).
  Aminoimidazole ribotide <=> 5-Carboxyamino-1-(5-phospho-D-ribosyl)imidazole. ATP + Aminoimidazole ribotide + HCO3- <=> ADP + Orthophosphate + 5-Carboxyamino-1-(5-phospho-D-ribosyl)imidazole (R07404, EC 6.3.4.18). Catalysed by 5-(carboxyamino)imidazole ribonucleotide synthase: purK (NCTC12898_01294).
  5-Carboxyamino-1-(5-phospho-D-ribosyl)imidazole <=> 1-(5-Phospho-D-ribosyl)-5-amino-4-imidazolecarboxylate (R07405, EC 5.4.99.18). Catalysed by 5-(carboxyamino)imidazole ribonucleotide mutase: purE (NCTC12898_01292).
  1-(5-Phospho-D-ribosyl)-5-amino-4-imidazolecarboxylate <=> 1-(5'-Phosphoribosyl)-5-amino-4-(N-succinocarboxamide)-imidazole. ATP + 1-(5-Phospho-D-ribosyl)-5-amino-4-imidazolecarboxylate + L-Aspartate <=> ADP + Orthophosphate + 1-(5'-Phosphoribosyl)-5-amino-4-(N-succinocarboxamide)-imidazole (R04591, EC 6.3.2.6). Catalysed by phosphoribosylaminoimidazole-succinocarboxamide synthase: purC (NCTC12898_00610).
  1-(5'-Phosphoribosyl)-5-amino-4-(N-succinocarboxamide)-imidazole <=> 1-(5'-Phosphoribosyl)-5-amino-4-imidazolecarboxamide. 1-(5'-Phosphoribosyl)-5-amino-4-(N-succinocarboxamide)-imidazole <=> Fumarate + 1-(5'-Phosphoribosyl)-5-amino-4-imidazolecarboxamide (R04559, EC 4.3.2.2). Catalysed by adenylosuccinate lyase: purB (NCTC12898_00612).
  1-(5'-Phosphoribosyl)-5-amino-4-imidazolecarboxamide <=> 1-(5'-Phosphoribosyl)-5-formamido-4-imidazolecarboxamide. 10-Formyltetrahydrofolate + 1-(5'-Phosphoribosyl)-5-amino-4-imidazolecarboxamide <=> Tetrahydrofolate + 1-(5'-Phosphoribosyl)-5-formamido-4-imidazolecarboxamide (R04560, EC 2.1.2.3). Catalysed by phosphoribosylaminoimidazolecarboxamide formyltransferase / IMP cyclohydrolase: purH.
  2-Octaprenyl-6-methoxy-1,4-benzoquinone <=> 2-Octaprenyl-3-methyl-6-methoxy-1,4-benzoquinone. 2-Octaprenyl-6-methoxy-1,4-benzoquinone + S-Adenosyl-L-methionine <=> 2-Octaprenyl-3-methyl-6-methoxy-1,4-benzoquinone + S-Adenosyl-L-homocysteine (R04990). Catalysed by demethylmenaquinone methyltransferase / 2-methoxy-6-polyprenyl-1,4-benzoquinol methylase: ubiE.
  2-Octaprenyl-3-methyl-5-hydroxy-6-methoxy-1,4-benzoquinone <=> Ubiquinone-8. 2-Octaprenyl-3-methyl-5-hydroxy-6-methoxy-1,4-benzoquinone + S-Adenosyl-L-methionine <=> Ubiquinone-8 + S-Adenosyl-L-homocysteine (R05614, EC 2.1.1.64). Catalysed by 2-polyprenyl-6-hydroxyphenyl methylase / 3-demethylubiquinone-9 3-methyltransferase: ubiG.
  UDP-glucose <=> D-Glucose 1-phosphate. UTP + D-Glucose 1-phosphate <=> Diphosphate + UDP-glucose (R00289, EC 2.7.7.9). Catalysed by UTP--glucose-1-phosphate uridylyltransferase: gtaB (NCTC12898_00064).
  Prephytoene diphosphate <=> all-trans-Phytoene + Diphosphate (R07270, EC 2.5.1.32). Catalysed by 15-cis-phytoene synthase: NCTC12898_00500.
  Enzyme N6-(dihydrolipoyl)lysine + NAD+ <=> Enzyme N6-(lipoyl)lysine + NADH + H+ (R07618, EC 1.8.1.4). Catalysed by dihydrolipoyl dehydrogenase: lpd, lpd3.

[Other genes on the map]
  ppdK (NCTC12898_00310): Pyruvate, phosphate dikinase [K01006; EC 2.7.9.1]
  plsX (NCTC12898_00654): Phosphate acyltransferase [K03621; EC 2.3.1.274]

This pathway is Biosynthesis of secondary metabolites - Bartonella elizabethae.
KEGG pathway bez01110

[Modules complete in this genome]
  Shikimate pathway, phosphoenolpyruvate + erythrose-4P => chorismate (M00022)
  Threonine biosynthesis, aspartate => homoserine => threonine (M00018)

[Related pathways]
  Glycolysis / Gluconeogenesis; Citrate cycle (TCA cycle); Pentose phosphate pathway; Ubiquinone and other terpenoid-quinone biosynthesis; Arginine biosynthesis; Purine metabolism; Alanine, aspartate and glutamate metabolism; Glycine, serine and threonine metabolism; Monobactam biosynthesis; Cysteine and methionine metabolism; Valine, leucine and isoleucine degradation; Valine, leucine and isoleucine biosynthesis; Lysine biosynthesis; Carbapenem biosynthesis; Histidine metabolism; Tryptophan metabolism; Phenylalanine, tyrosine and tryptophan biosynthesis; Novobiocin biosynthesis; Cyanoamino acid metabolism; Starch and sucrose metabolism; Streptomycin biosynthesis; Glycerophospholipid metabolism; Glyoxylate and dicarboxylate metabolism; Butanoate metabolism; Riboflavin metabolism; Pantothenate and CoA biosynthesis; Porphyrin metabolism; Terpenoid backbone biosynthesis; Carotenoid biosynthesis; Biosynthesis of various plant secondary metabolites
